De Novo Triacylglycerol Biosynthesis TG(18:3(6Z,9Z,12Z)/18:2(9Z,12Z)/20:2(11Z,14Z)) (SMP0159583)

Organism: Bos taurus
Category: Metabolite Pathway / Metabolic
Propagated by homology from SMP0033315

Reactions among these elements:
1. Dihydroxyacetone phosphate + NADH => Glycerol 3-phosphate + NAD; catalyst: Glycerol-3-phosphate dehydrogenase [NAD(+)], cytoplasmic (GPD1)
2. γ-Linolenoyl-CoA + Glycerol 3-phosphate => Coenzyme A + LysoPA(18:3(6Z,9Z,12Z)/0:0); catalyst: Glycerol-3-phosphate acyltransferase (GNPAT)
3. LysoPA(18:3(6Z,9Z,12Z)/0:0) + Linoleoyl-CoA => Coenzyme A + PA(18:3(6Z,9Z,12Z)/18:2(9Z,12Z)); catalyst: 1-Acyl-sn-glycerol-3-phosphate acyltransferase
4. PA(18:3(6Z,9Z,12Z)/18:2(9Z,12Z)) + Water => DG(18:3(6Z,9Z,12Z)/18:2(9Z,12Z)/0:0) + Phosphate; catalyst: Phosphatidate phosphatase
5. DG(18:3(6Z,9Z,12Z)/18:2(9Z,12Z)/0:0) + Eicosadienoyl-CoA => TG(18:3(6Z,9Z,12Z)/18:2(9Z,12Z)/20:2(11Z,14Z)) + Coenzyme A; catalyst: Diacylglycerol O-acyltransferase

Proteins:
Glycerol-3-phosphate dehydrogenase [NAD(+)], cytoplasmic (GPD1, Q5EA88)

Metabolites:
Coenzyme A; DG(18:3(6Z,9Z,12Z)/18:2(9Z,12Z)/0:0); Dihydroxyacetone phosphate; Eicosadienoyl-CoA; Glycerol 3-phosphate; Hydrogen Ion; Linoleoyl-CoA; LysoPA(18:3(6Z,9Z,12Z)/0:0); NAD; NADH; PA(18:3(6Z,9Z,12Z)/18:2(9Z,12Z)); Phosphate; TG(18:3(6Z,9Z,12Z)/18:2(9Z,12Z)/20:2(11Z,14Z)); Water; γ-Linolenoyl-CoA

Description:
A triglyceride (TG, triacylglycerol, TAG, or triacylglyceride) is an ester derived from glycerol and three fatty acids. Triglycerides are the main constituents of body fat in humans and other animals, as well as vegetable fat. They are also present in the blood to enable the bidirectional transference of adipose fat and blood glucose from the liver, and are a major component of human skin oils. (Wikipedia) De novo biosynthesis of triglycerides is also known as the phosphatidic acid pathway, and it is mainly associated with the liver and adipose tissue. All membrane-localized enzymes are coloured dark green in the image. First, dihydroxyacetone phosphate (or glycerone phosphate) from glycolysis is used by the cytosolic enzyme glycerol-3-phosphate dehydrogenase [NAD(+)] to synthesize sn-glycerol 3-phosphate. Second, the mitochondrial outer membrane enzyme glycerol-3-phosphate acyltransferase esterifies an acyl-group to the sn-1 position of sn-glycerol 3-phosphate to form 1-acyl-sn-glycerol 3-phosphate (lysophosphatidic acid or LPA). The next three steps are localized to the endoplasmic reticulum membrane. The enzyme 1-acyl-sn-glycerol-3-phosphate acyltransferase converts LPA into phosphatidic acid (1,2-diacyl-sn-glycerol 3-phosphate) by esterifying an acyl-group to the sn-2 position of the glycerol backbone. Next, magnesium-dependent phosphatidate phosphatase catalyzes the conversion of phosphatidic acid into diacylglycerol. Last, the enzyme diacylglycerol O-acyltransferase synthesizes triacylglycerol from diacylglycerol and a fatty acyl-CoA.

References:
PMID 16305752, PMID 16276094, PMID 11860120, PMID 19393038, PMID 11827942, PMID 12077321